De Novo Triacylglycerol Biosynthesis TG(8:0/12:0/a-21:0) (SMP0102757, PW103797)

Organism: Mus musculus
Category: Metabolic
Propagated by homology from PW038074

Description:
A triglyceride (TG, triacylglycerol, TAG, or triacylglyceride) is an ester derived from glycerol and three fatty acids. Triglycerides are the main constituents of body fat in humans and other animals, as well as vegetable fat. They are also present in the blood to enable the bidirectional transference of adipose fat and blood glucose from the liver, and are a major component of human skin oils (Wikipedia). De novo biosynthesis of triglycerides is also known as the phosphatidic acid pathway, and it is mainly associated with the liver and adipose tissue. All membrane-localized enzymes are coloured dark green in the image. First, dihydroxyacetone phosphate (or glycerone phosphate) from glycolysis is used by the cytosolic enzyme glycerol-3-phosphate dehydrogenase [NAD(+)] to synthesize sn-glycerol 3-phosphate. Second, the mitochondrial outer membrane enzyme glycerol-3-phosphate acyltransferase esterifies an acyl-group to the sn-1 position of sn-glycerol 3-phosphate to form 1-acyl-sn-glycerol 3-phosphate (lysophosphatidic acid or LPA). The next three steps are localized to the endoplasmic reticulum membrane. The enzyme 1-acyl-sn-glycerol-3-phosphate acyltransferase converts LPA into phosphatidic acid (1,2-diacyl-sn-glycerol 3-phosphate) by esterifying an acyl-group to the sn-2 position of the glycerol backbone. Next, magnesium-dependent phosphatidate phosphatase catalyzes the conversion of phosphatidic acid into diacylglycerol. Last, the enzyme diacylglycerol O-acyltransferase synthesizes triacylglycerol from diacylglycerol and a fatty acyl-CoA.

Reactions and transport:
1. NADH + Dihydroxyacetone phosphate + Hydrogen Ion => NAD + Glycerol 3-phosphate; enzyme: Glycerol-3-phosphate dehydrogenase [NAD(+)], cytoplasmic (Gpd1)
2. Octanoyl-CoA + Glycerol 3-phosphate => Coenzyme A + LPA(8:0/0:0); enzyme: Glycerol-3-phosphate acyltransferase 1, mitochondrial (Gpam)
3. Transport: LPA(8:0/0:0) [Mitochondrial Outer Membrane] => LPA(8:0/0:0) [Endoplasmic Reticulum Membrane]
4. LPA(8:0/0:0) + Lauroyl-CoA => Coenzyme A + PA(8:0/12:0); enzyme: 1-acyl-sn-glycerol-3-phosphate acyltransferase beta (Agpat2)
5. PA(8:0/12:0) + Water => DG(8:0/12:0/0:0) + Phosphate; enzyme: Phosphatidate phosphatase LPIN1 (Lpin1)
6. Anteisoheneicosanoyl-CoA + DG(8:0/12:0/0:0) => Coenzyme A + TG(8:0/12:0/a-21:0); enzyme: Diacylglycerol O-acyltransferase 1 (Dgat1)

Linked pathways:
Glycolysis via Dihydroxyacetone phosphate

Proteins:
Diacylglycerol O-acyltransferase 1 (Dgat1, Q9Z2A7); Glycerol-3-phosphate acyltransferase 1, mitochondrial (Gpam, Q61586); Phosphatidate phosphatase LPIN1 (Lpin1, Q91ZP3); 1-acyl-sn-glycerol-3-phosphate acyltransferase beta (Agpat2, Q8K3K7); Glycerol-3-phosphate dehydrogenase [NAD(+)], cytoplasmic (Gpd1, P13707)

Metabolites:
Anteisoheneicosanoyl-CoA; Coenzyme A; DG(8:0/12:0/0:0); Dihydroxyacetone phosphate; Glycerol 3-phosphate; Hydrogen Ion; LPA(8:0/0:0); Lauroyl-CoA; NAD; NADH; Octanoyl-CoA; PA(8:0/12:0); Phosphate; TG(8:0/12:0/a-21:0); Water

References:
PMID 8944226